EMBL GEMs Rubrobacter xylanophilus DSM 9941: Fatty acid activation
Organism: Rubrobacter xylanophilus DSM 9941
3 reactions and 2 genes.
The model file names no subsystems; reactions are grouped by the subsystem or pathway that their identifiers have in BiGG, VMH, KEGG or MetaCyc, so a group may be only a fragment of its pathway.

1. Fatty acid  CoA ligase  hexadecanoate, EC 6.2.1.3
   ATP + Coenzyme A + Hexadecanoate (n-C16:0) -> AMP + Palmitoyl-CoA (n-C16:0CoA) + Diphosphate  (cytosol)
   Genes: WP_011564715.1 or WP_011565020.1

2. Fatty acid  CoA ligase  hexadecenoate
   ATP + Coenzyme A + Hexadecenoate (n-C16:1) -> AMP + Hexadecenoyl-CoA (n-C16:1CoA) + Diphosphate  (cytosol)
   Genes: WP_011564715.1

3. Fatty acid  CoA ligase  octadecenoate
   ATP + Coenzyme A + Octadecenoate (n-C18:1) -> AMP + Octadecenoyl-CoA (n-C18:1CoA) + Diphosphate  (cytosol)
   Genes: WP_011564715.1